iECP_1309 (pascalaldo/bigg_models_data): Methylglyoxal Metabolism
Organism: an organism or community that the file does not name
9 reactions and 8 genes.

reaction | equation | compartment | EC | gene rule | PMID
Aminoacetone:oxygen oxidoreductase(deaminating)(flavin-containing) | H2O + O2 + Aminoacetone → Hydrogen peroxide + Methylglyoxal + Ammonium | cytosol | 1.4.3.21, 1.4.3.4, 1.4.3.6 | - | -
aldose reductase (methylglyoxal) | Methylglyoxal + H+ + NADPH → NADP+ + Acetol | cytosol | 1.1.1, 1.1.1.- | ECP_3095 or ECP_0213 or ECP_1729 or ECP_3086 | -
glyoxalase III | H2O + Methylglyoxal → D-Lactate + H+ | cytosol | 4.2.1.130 | - | -
D-Lactaldehyde:NAD+ 1-oxidoreductase | H+ + Methylglyoxal + NADH → NAD+ + D-Lactaldehyde | cytosol | 1.1.1.78, 1.1.1.79 | ECP_4159 | -
lacaldehyde reductase (R-propane-1,2-diol forming) | D-Lactaldehyde + H+ + NADH ⇌ NAD+ + (R)-Propane-1,2-diol | cytosol | 1.1.1.77 | - | -
L-Lactaldehyde:NADP+ 1-oxidoreductase | Methylglyoxal + H+ + NADPH → NADP+ + L-Lactaldehyde | cytosol | 1.1.1.283, 1.2.1.49 | - | -
lactoylglutathione lyase | Methylglyoxal + Reduced glutathione → (R)-S-Lactoylglutathione | cytosol | 4.4.1.5 | ECP_1597 | -
hydroxyacylglutathione hydrolase | H2O + (R)-S-Lactoylglutathione → Reduced glutathione + D-Lactate + H+ | cytosol | 3.1.2.6 | ECP_0218 | -
methylglyoxal synthase | Dihydroxyacetone phosphate → Methylglyoxal + Phosphate | cytosol | 4.2.3.3 | ECP_0969 | -

Genes: ECP_3095, ECP_0213, ECP_1729, ECP_3086, ECP_0218, ECP_4159, ECP_1597, ECP_0969